Transport, mitochondrial membrane in Yarrowia lipolytica
Subsystem of Genome-scale model of Yarrowia lipolytica W29 (yhong075-sketch/iyali26_gem), a genome-scale metabolic model of Yarrowia lipolytica. It holds 9 reactions.

1. H2O transport, cytoplasm-mitochondrial membrane
   H2O [cytoplasm] ⇌ H2O [mitochondrial membrane]

2. carbon dioxide transport, cytoplasm-mitochondrial membrane
   CO2 [cytoplasm] ⇌ CO2 [mitochondrial membrane]

3. palmitoleoyl-CoA transport, cytoplasm-mitochondrial membrane
   palmitoleoyl-CoA [cytoplasm] ⇌ palmitoleoyl-CoA [mitochondrial membrane]

4. oleoyl-CoA transport, cytoplasm-mitochondrial membrane
   oleoyl-CoA [cytoplasm] ⇌ oleoyl-CoA [mitochondrial membrane]

5. palmitate transport, mitochondrial membrane-cytoplasm
   palmitate [mitochondrial membrane] ⇌ palmitate [cytoplasm]

6. stearate transport, mitochondrial membrane-cytoplasm
   stearate [mitochondrial membrane] ⇌ stearate [cytoplasm]

7. coenzyme A transport, mitochondrial membrane-cytoplasm
   CoA [mitochondrial membrane] ⇌ CoA [cytoplasm]

8. diglyceride transport, mitochondrial membrane-cytoplasm
   diglyceride [mitochondrial membrane] ⇌ diglyceride [cytoplasm]

9. linoleoyl-CoA transport, cytoplasm-mitochondrial membrane
   linoleoyl-CoA [cytoplasm] ⇌ linoleoyl-CoA [mitochondrial membrane]